One subsystem of KBase model GCF_000157895.3, a genome-scale metabolic model of Mycobacterium kansasii ATCC 12478: 52 reactions and 64 genes.
The model file names no subsystems; reactions are grouped by the subsystem or pathway that their identifiers have in BiGG, VMH, KEGG or MetaCyc, so a group may be only a fragment of its pathway.

1. ATP:AMP phosphotransferase, EC 2.7.4.3
   ATP + AMP + H+ ⇌ 2 ADP  (cytosol)
   Genes: MKAN_RS18965
   KEGG R00127

2. 1-(5-Phospho-D-ribosyl)-5-amino-4-imidazolecarboxylate carboxy-lyase, EC 4.1.1.21
   H+ + 5'-Phosphoribosyl-4-carboxy-5-aminoimidazole → CO2 + AIR  (cytosol)
   Genes: (MKAN_RS20140 and purE) or MKAN_RS20140 or purE
   KEGG R04209

3. 2-(Formamido)-N1-(5-phosphoribosyl)acetamidine cyclo-ligase (ADP-forming), EC 6.3.3.1
   ATP + 5'-Phosphoribosylformylglycinamidine ⇌ ADP + Phosphate + H+ + AIR  (cytosol)
   Genes: purM
   KEGG R04208

4. rxn04457
   5-Hydroxy-2-oxo-4-ureido-2,5-dihydro-1H-imidazole-5-carboxylate → CO2 + (R)-Allantoin  (cytosol)
   KEGG R06605

5. Adenosine ribohydrolase, EC 3.2.2.1, 3.2.2.7, 3.2.2.8
   H2O + Adenosine ⇌ D-Ribose + Adenine  (cytosol)
   Genes: MKAN_RS19490
   KEGG R01245

6. Xanthosine ribohydrolase, EC 3.2.2.1, 3.2.2.8
   H2O + Xanthosine ⇌ D-Ribose + XAN  (cytosol)
   Genes: MKAN_RS19490
   KEGG R02143

7. Inosine ribohydrolase, EC 3.2.2.1, 3.2.2.2, 3.2.2.8
   H2O + Inosine ⇌ D-Ribose + HYXN  (cytosol)
   Genes: MKAN_RS19490
   KEGG R01770

8. Guanosine ribohydrolase, EC 3.2.2.1, 3.2.2.8
   H2O + Guanosine ⇌ D-Ribose + Guanine  (cytosol)
   Genes: MKAN_RS19490
   KEGG R01677

9. guanosine:phosphate alpha-D-ribosyltransferase, EC 2.4.2.1, 2.4.2.15
   Phosphate + Guanosine ⇌ Guanine + Ribose 1-phosphate  (cytosol)
   Genes: MKAN_RS19905
   KEGG R02147

10. GMP:diphosphate 5-phospho-alpha-D-ribosyltransferase, EC 2.4.2.22, 2.4.2.7, 2.4.2.8
   PRPP + Guanine → PPi + H+ + GMP  (cytosol)
   Genes: hpt
   KEGG R01229

11. ATP:GMP phosphotransferase, EC 2.7.4.8
   ATP + H+ + GMP ⇌ ADP + GDP  (cytosol)
   Genes: gmk
   KEGG R00332

12. Deoxyguanosine:orthophosphate ribosyltransferase, EC 2.4.2.1, 2.4.2.4
   Phosphate + Deoxyguanosine ⇌ Guanine + deoxyribose-1-phosphate  (cytosol)
   Genes: MKAN_RS19905
   KEGG R01969

13. Guanine aminohydrolase, EC 3.5.4.3
   H2O + H+ + Guanine → NH3 + XAN  (cytosol)
   Genes: MKAN_RS10165
   KEGG R01676

14. hypoxanthine:NAD+ oxidoreductase, EC 1.17.1.4
   H2O + NAD + HYXN ⇌ NADH + H+ + XAN  (cytosol)
   Genes: MKAN_RS17615
   KEGG R01768

15. xanthine:NAD+ oxidoreductase, EC 1.1.1.204, 1.17.1.4
   H2O + NAD + XAN → NADH + H+ + Urate  (cytosol)
   Genes: MKAN_RS17615
   KEGG R02103

16. XMP:pyrophosphate phosphoribosyltransferase, EC 2.4.2.22, 2.4.2.8
   PRPP + XAN → PPi + H+ + XMP  (cytosol)
   Genes: hpt
   KEGG R02142

17. Xanthosine-5'-phosphate:L-glutamine amido-ligase (AMP-forming), EC 6.3.5.2
   H2O + ATP + L-Glutamine + XMP → PPi + AMP + L-Glutamate + 3 H+ + GMP  (cytosol)
   Genes: larE and guaA
   KEGG R01231

18. IMP:NAD+ oxidoreductase, EC 1.1.1.205
   H2O + NAD + IMP ⇌ NADH + H+ + XMP  (cytosol)
   Genes: MKAN_RS19385 and MKAN_RS27605 and guaB and MKAN_RS00410
   KEGG R01130

19. Xanthosine:orthophosphate ribosyltransferase, EC 2.4.2.-, 2.4.2.1
   Phosphate + Xanthosine ⇌ XAN + Ribose 1-phosphate  (cytosol)
   Genes: MKAN_RS19905
   KEGG R02297

20. inosine:phosphate alpha-D-ribosyltransferase, EC 2.4.2.1, 2.4.2.15
   Phosphate + Inosine ⇌ HYXN + Ribose 1-phosphate  (cytosol)
   Genes: MKAN_RS19905
   KEGG R01863

21. IMP:diphosphate phospho-D-ribosyltransferase, EC 2.4.2.8
   PRPP + HYXN → PPi + H+ + IMP  (cytosol)
   Genes: hpt
   KEGG R01132

22. IMP:L-aspartate ligase (GDP-forming), EC 6.3.4.4
   GTP + L-Aspartate + IMP → Phosphate + GDP + 2 H+ + Adenylosuccinate  (cytosol)
   Genes: MKAN_RS16840
   KEGG R01135

23. N6-(1,2-dicarboxyethyl)AMP AMP-lyase (fumarate-forming), EC 4.3.2.2
   Adenylosuccinate ⇌ AMP + Fumarate  (cytosol)
   Genes: purB
   KEGG R01083

24. 1-(5'-Phosphoribosyl)-5-amino-4-(N-succinocarboxamide)-imidazole AMP-lyase, EC 4.3.2.2
   SAICAR ⇌ H+ + Fumarate + AICAR  (cytosol)
   Genes: purB
   KEGG R04559

25. 10-Formyltetrahydrofolate:5'-phosphoribosyl-5-amino-4-imidazolecarboxamide formyltransferase, EC 2.1.2.3
   10-Formyltetrahydrofolate + AICAR ⇌ Tetrahydrofolate + FAICAR  (cytosol)
   Genes: purH
   KEGG R04560

26. 10-Formyltetrahydrofolate:5'-phosphoribosylglycinamide formyltransferase, EC 2.1.2.2
   10-Formyltetrahydrofolate + GAR ⇌ H+ + Tetrahydrofolate + N-Formyl-GAR  (cytosol)
   Genes: purN
   KEGG R04325

27. 5'-Phosphoribosylformylglycinamide:L-glutamine amido-ligase (ADP-forming), EC 6.3.5.3
   H2O + ATP + L-Glutamine + N-Formyl-GAR → ADP + Phosphate + L-Glutamate + H+ + 5'-Phosphoribosylformylglycinamidine  (cytosol)
   Genes: purQ and purS and purL
   KEGG R04463

28. IMP 1,2-hydrolase (decyclizing), EC 2.1.2.3, 3.5.4.10
   H2O + IMP ⇌ FAICAR  (cytosol)
   Genes: purH
   KEGG R01127

29. Deoxyinosine:orthophosphate ribosyltransferase, EC 2.4.2.1, 2.4.2.4
   Phosphate + Deoxyinosine ⇌ HYXN + deoxyribose-1-phosphate  (cytosol)
   Genes: MKAN_RS19905
   KEGG R02748

30. Deoxyadenosine:orthophosphate ribosyltransferase, EC 2.4.2.1
   Phosphate + Deoxyadenosine ⇌ Adenine + deoxyribose-1-phosphate  (cytosol)
   Genes: MKAN_RS19905
   KEGG R02557

31. AMP:diphosphate phospho-D-ribosyltransferase, EC 2.4.2.7, 2.4.2.8
   PRPP + Adenine → PPi + AMP + H+  (cytosol)
   Genes: MKAN_RS25020
   KEGG R00190

32. Adenosine:phosphate alpha-D-ribosyltransferase, EC 2.4.2.1
   Phosphate + Adenosine ⇌ Adenine + Ribose 1-phosphate  (cytosol)
   Genes: MKAN_RS19905
   KEGG R01561

33. 5-phosphoribosylamine:diphosphate phospho-alpha-D-ribosyltransferase (glutamate-amidating), EC 2.4.2.14
   H2O + L-Glutamine + PRPP → PPi + L-Glutamate + H+ + 5-Phosphoribosylamine  (cytosol)
   Genes: purF
   KEGG R01072

34. 5-Phospho-D-ribosylamine:glycine ligase (ADP-forming), EC 6.3.4.13
   ATP + Glycine + 5-Phosphoribosylamine → ADP + Phosphate + H+ + GAR  (cytosol)
   Genes: purD
   KEGG R04144

35. ATP:GDP phosphotransferase, EC 2.7.4.6
   ATP + GDP ⇌ ADP + GTP  (cytosol)
   Genes: ndk
   KEGG R00330

36. ATP:(d)GMP phosphotransferase, EC 2.7.4.12, 2.7.4.8
   ATP + H+ + dGMP ⇌ ADP + dGDP  (cytosol)
   Genes: gmk
   KEGG R02090

37. ATP:dGDP phosphotransferase, EC 2.7.4.6
   ATP + dGDP ⇌ ADP + dGTP  (cytosol)
   Genes: ndk
   KEGG R01857

38. 1-(5-Phosphoribosyl)-5-amino-4-carboxyimidazole:L-aspartate ligase (ADP-forming), EC 6.3.2.6
   ATP + L-Aspartate + 5'-Phosphoribosyl-4-carboxy-5-aminoimidazole → ADP + Phosphate + H+ + SAICAR  (cytosol)
   Genes: MKAN_RS10625
   KEGG R04591

39. ATP:IDP phosphotransferase, EC 2.7.4.6
   ATP + IDP ⇌ ADP + ITP  (cytosol)
   Genes: ndk
   KEGG R00722

40. ADPribose ribophosphohydrolase, EC 3.6.1.-, 3.6.1.13, 3.6.1.21
   H2O + ADPribose → AMP + 2 H+ + ribose-5-phosphate  (cytosol)
   Genes: MKAN_RS06190 and MKAN_RS27100
   KEGG R01054_C00117xC03736

41. 2'-Deoxyadenosine 5'-diphosphate:oxidized-thioredoxin 2'-oxidoreductase, EC 1.17.4.1
   ADP + trdrd → H2O + dADP + trdox  (cytosol)
   Genes: nrdF and nrdI and nrdE
   KEGG R02017

42. ATP:dAMP phosphotransferase, EC 2.7.4.11, 2.7.4.3
   ATP + H+ + dAMP ⇌ ADP + dADP  (cytosol)
   Genes: MKAN_RS18965
   KEGG R01547

43. ATP:dADP phosphotransferase, EC 2.7.4.6
   ATP + dADP ⇌ ADP + dATP  (cytosol)
   Genes: ndk
   KEGG R01137

44. ATP:sulfate adenylyltransferase, EC 2.7.7.4
   ATP + Sulfate ⇌ PPi + APS  (cytosol)
   Genes: cysD or cysC
   KEGG R00529

45. ATP:adenylylsulfate 3'-phosphotransferase, EC 2.7.1.25
   ATP + APS ⇌ ADP + 3-phosphoadenylylsulfate + H+  (cytosol)
   Genes: cysC
   KEGG R00509

46. ATP:GTP 3'-diphosphotransferase, EC 2.7.6.5
   ATP + GTP ⇌ AMP + 2 H+ + Guanosine 5'-triphosphate,3'-diphosphate  (cytosol)
   Genes: MKAN_RS25025
   KEGG R00429

47. ATP diphosphate-lyase (cyclizing; 3',5'-cyclic-AMP-forming), EC 4.6.1.1
   ATP → PPi + H+ + cAMP  (cytosol)
   Genes: (MKAN_RS28805 and MKAN_RS06425 and MKAN_RS01310 and MKAN_RS10500 and MKAN_RS07655 and MKAN_RS07535 and MKAN_RS16340 and MKAN_RS28625 and MKAN_RS06005 and MKAN_RS05005 and MKAN_RS06010 and MKAN_RS28620 and MKAN_RS08710 and MKAN_RS11910 and MKAN_RS02890 and MKAN_RS21885 and MKAN_RS26720 and MKAN_RS05055 and MKAN_RS12030 and MKAN_RS03965) or (MKAN_RS28805 and MKAN_RS06425 and MKAN_RS01310 and MKAN_RS10500 and MKAN_RS07655 and MKAN_RS07535 and MKAN_RS16340 and MKAN_RS28625 and MKAN_RS06005 and MKAN_RS05005 and MKAN_RS06010 and MKAN_RS28620 and MKAN_RS08710 and MKAN_RS11910 and MKAN_RS02890 and MKAN_RS21885 and MKAN_RS26720 and MKAN_RS05055 and MKAN_RS12030 and MKAN_RS03965)
   KEGG R00089

48. Urea amidohydrolase, EC 3.5.1.5
   H2O + 2 H+ + Urea → CO2 + 2 NH3  (cytosol)
   Genes: (MKAN_RS00470 and MKAN_RS00465 and MKAN_RS00460) or (MKAN_RS00485 and ureG and MKAN_RS00475)
   KEGG R00131

49. ATP:adenosine 5'-phosphotransferase, EC 2.7.1.20, 2.7.1.74
   ATP + Adenosine ⇌ ADP + AMP + H+  (cytosol)
   Genes: MKAN_RS02835
   KEGG R00185

50. 2'-Deoxyguanosine 5'-diphosphate:oxidized-thioredoxin 2'-oxidoreductase, EC 1.17.4.1
   GDP + trdrd → H2O + dGDP + trdox  (cytosol)
   Genes: nrdF and nrdI and nrdE
   KEGG R02019

51. Deoxyadenosine aminohydrolase, EC 3.5.4.4
   H2O + H+ + Deoxyadenosine → NH3 + Deoxyinosine  (cytosol)
   Genes: MKAN_RS19865
   KEGG R02556

52. Adenosine aminohydrolase, EC 3.5.4.4
   H2O + H+ + Adenosine → NH3 + Inosine  (cytosol)
   Genes: MKAN_RS19865
   KEGG R01560

Subsystem: Purine metabolism